A KEGG organism pathway
Organism: Rubrobacter radiotolerans (Prokaryotes > Bacteria > Actinomycetota > Rubrobacter)
Derived from the reference map by orthology, which does not show that the pathway is active here.

[Reaction sequence 1]
1. beta-D-Glucose 6-phosphate => D-Glucono-1,5-lactone 6-phosphate. beta-D-Glucose 6-phosphate + NADP+ <=> D-Glucono-1,5-lactone 6-phosphate + NADPH + H+ (R02736, EC 1.1.1.363, 1.1.1.49). Catalysed by glucose-6-phosphate 1-dehydrogenase: RradSPS_0062, RradSPS_0959. Alternatively: beta-D-Glucose 6-phosphate + NAD+ <=> D-Glucono-1,5-lactone 6-phosphate + NADH + H+ (R10907, EC 1.1.1.363). Catalysed by glucose-6-phosphate 1-dehydrogenase: RradSPS_0062, RradSPS_0959.
2. D-Glucono-1,5-lactone 6-phosphate => 6-Phospho-D-gluconate. D-Glucono-1,5-lactone 6-phosphate + H2O <=> 6-Phospho-D-gluconate (R02035, EC 3.1.1.31). Catalysed by 6-phosphogluconolactonase: RradSPS_0064.
3. 6-Phospho-D-gluconate => D-Ribulose 5-phosphate. 6-Phospho-D-gluconate + NADP+ <=> D-Ribulose 5-phosphate + CO2 + NADPH + H+ (R01528, EC 1.1.1.44). Catalysed by 6-phosphogluconate dehydrogenase: RradSPS_0061. Alternatively: 6-Phospho-D-gluconate + NAD+ <=> D-Ribulose 5-phosphate + CO2 + NADH + H+ (R10221, EC 1.1.1.343). Catalysed by 6-phosphogluconate dehydrogenase: RradSPS_0061.
4. D-Ribulose 5-phosphate <=> D-Xylulose 5-phosphate (R01529, EC 5.1.3.1). Catalysed by ribulose-phosphate 3-epimerase: RradSPS_1369, RradSPS_3040.
5. From the product of step 3: D-Ribulose 5-phosphate <=> D-Ribose 5-phosphate. D-Ribose 5-phosphate <=> D-Ribulose 5-phosphate (R01056, EC 5.3.1.6). Catalysed by ribose 5-phosphate isomerase A: RradSPS_2154; ribose 5-phosphate isomerase B: RradSPS_3031.
6. D-Ribose 5-phosphate + D-Xylulose 5-phosphate <=> Sedoheptulose 7-phosphate + D-Glyceraldehyde 3-phosphate. Sedoheptulose 7-phosphate + D-Glyceraldehyde 3-phosphate <=> D-Ribose 5-phosphate + D-Xylulose 5-phosphate (R01641, EC 2.2.1.1). Catalysed by transketolase: RradSPS_0058, RradSPS_3020.
7. Sedoheptulose 7-phosphate + D-Glyceraldehyde 3-phosphate <=> D-Erythrose 4-phosphate + D-Fructose 6-phosphate (R08575, EC 2.2.1.2). Catalysed by transaldolase: RradSPS_0060.
8. D-Erythrose 4-phosphate + D-Xylulose 5-phosphate <=> D-Fructose 6-phosphate + D-Glyceraldehyde 3-phosphate. D-Fructose 6-phosphate + D-Glyceraldehyde 3-phosphate <=> D-Erythrose 4-phosphate + D-Xylulose 5-phosphate (R01067, EC 2.2.1.1). Catalysed by transketolase: RradSPS_0058, RradSPS_3020.
9. D-Fructose 6-phosphate <=> alpha-D-Glucose 6-phosphate. alpha-D-Glucose 6-phosphate <=> D-Fructose 6-phosphate (R13199, EC 5.3.1.9). Catalysed by glucose-6-phosphate isomerase: RradSPS_3022.
10. alpha-D-Glucose 6-phosphate <=> beta-D-Glucose 6-phosphate (R02739, EC 5.3.1.9). Catalysed by glucose-6-phosphate isomerase: RradSPS_3022.

[Reaction sequence 2]
1. alpha-D-Glucose => alpha-D-Glucose 6-phosphate. ATP + alpha-D-Glucose <=> ADP + alpha-D-Glucose 6-phosphate (R01786, EC 2.7.1.2). Catalysed by glucokinase: RradSPS_0182, RradSPS_0781, RradSPS_3047. Alternatively: Polyphosphate + alpha-D-Glucose <=> Polyphosphate + alpha-D-Glucose 6-phosphate (R02189, EC 2.7.1.63). Catalysed by polyphosphate glucokinase: RradSPS_1162.
2. alpha-D-Glucose 6-phosphate <=> D-Fructose 6-phosphate. Reaction R13199 (RradSPS_3022), as in step 9 of reaction sequence 1.
3. D-Fructose 6-phosphate => D-Fructose 1,6-bisphosphate. ATP + D-Fructose 6-phosphate <=> ADP + D-Fructose 1,6-bisphosphate (R00756, EC 2.7.1.11). Catalysed by 6-phosphofructokinase 1: RradSPS_1632; ATP-dependent phosphofructokinase / diphosphate-dependent phosphofructokinase: RradSPS_1865.
4. D-Fructose 1,6-bisphosphate <=> Glycerone phosphate + D-Glyceraldehyde 3-phosphate (R01068, EC 4.1.2.13). Catalysed by fructose-bisphosphate aldolase, class I: RradSPS_0410; fructose-bisphosphate aldolase, class II: RradSPS_1112, RradSPS_2457; fructose-bisphosphate aldolase, class I: RradSPS_3024.
5. Glycerone phosphate <=> D-Glyceraldehyde 3-phosphate. D-Glyceraldehyde 3-phosphate <=> Glycerone phosphate (R01015, EC 5.3.1.1). Catalysed by triosephosphate isomerase (TIM): RradSPS_1781.
6. D-Glyceraldehyde 3-phosphate <=> 3-Phospho-D-glyceroyl phosphate. D-Glyceraldehyde 3-phosphate + Orthophosphate + NAD+ <=> 3-Phospho-D-glyceroyl phosphate + NADH + H+ (R01061, EC 1.2.1.12). Catalysed by glyceraldehyde 3-phosphate dehydrogenase (phosphorylating): RradSPS_1783.
7. 3-Phospho-D-glyceroyl phosphate <=> 3-Phospho-D-glycerate. ATP + 3-Phospho-D-glycerate <=> ADP + 3-Phospho-D-glyceroyl phosphate (R01512, EC 2.7.2.3). Catalysed by phosphoglycerate kinase: RradSPS_1782.
8. 3-Phospho-D-glycerate <=> 2-Phospho-D-glycerate. 2-Phospho-D-glycerate <=> 3-Phospho-D-glycerate (R01518, EC 5.4.2.11, 5.4.2.12). Catalysed by 2,3-bisphosphoglycerate-dependent phosphoglycerate mutase: RradSPS_1228; 2,3-bisphosphoglycerate-independent phosphoglycerate mutase: RradSPS_0297.
9. 2-Phospho-D-glycerate <=> Phosphoenolpyruvate. 2-Phospho-D-glycerate <=> Phosphoenolpyruvate + H2O (R00658, EC 4.2.1.11). Catalysed by enolase 1/2/3: RradSPS_0799.
10. Phosphoenolpyruvate => Pyruvate. ATP + Pyruvate <=> ADP + Phosphoenolpyruvate (R00200, EC 2.7.1.40). Catalysed by pyruvate kinase: RradSPS_0800.

[Reaction sequence 3]
1. Acetyl-CoA + Oxaloacetate <=> Citrate. Citrate + CoA <=> Acetyl-CoA + H2O + Oxaloacetate (R00351, EC 2.3.3.1). Catalysed by citrate synthase: RradSPS_1617.
2. Citrate => cis-Aconitate. Citrate <=> cis-Aconitate + H2O (R01325, EC 4.2.1.3). Catalysed by aconitate hydratase: RradSPS_2228.
3. cis-Aconitate => Isocitrate. Isocitrate <=> cis-Aconitate + H2O (R01900, EC 4.2.1.3). Catalysed by aconitate hydratase: RradSPS_2228.
4. Isocitrate => Glyoxylate. Isocitrate <=> Succinate + Glyoxylate (R00479, EC 4.1.3.1). Catalysed by isocitrate/methylisocitrate lyase: RradSPS_1854.
5. Acetyl-CoA + Glyoxylate <=> (S)-Malate. (S)-Malate + CoA <=> Acetyl-CoA + H2O + Glyoxylate (R00472, EC 2.3.3.9). Catalysed by malate synthase: RradSPS_1855.
6. (S)-Malate <=> Oxaloacetate. (S)-Malate + NAD+ <=> Oxaloacetate + NADH + H+ (R00342, EC 1.1.1.37). Catalysed by malate dehydrogenase: RradSPS_1262.

[Reaction sequence 4]
1. Glycine + Lipoylprotein <=> [Protein]-S8-aminomethyldihydrolipoyllysine + CO2 (R03425, EC 1.4.4.2). Catalysed by glycine cleavage system P protein (glycine dehydrogenase) subunit 1: RradSPS_2743; glycine cleavage system P protein (glycine dehydrogenase) subunit 2: RradSPS_2742.
2. [Protein]-S8-aminomethyldihydrolipoyllysine + Tetrahydrofolate <=> Dihydrolipoylprotein + 5,10-Methylenetetrahydrofolate + Ammonia (R04125, EC 2.1.2.10). Catalysed by glycine cleavage system T protein (aminomethyltransferase): RradSPS_0632, RradSPS_2741.
3. Dihydrolipoylprotein => Lipoylprotein. Dihydrolipoylprotein + NAD+ <=> Lipoylprotein + NADH + H+ (R03815, EC 1.8.1.4). Catalysed by dihydrolipoyl dehydrogenase: RradSPS_0395.
4. From the substrate of step 2: Glycine + Tetrahydrofolate => Ammonia + 5,10-Methylenetetrahydrofolate. Glycine + Tetrahydrofolate + NAD+ <=> 5,10-Methylenetetrahydrofolate + Ammonia + CO2 + NADH + H+ (R01221, EC 1.4.1.27). Catalysed by glycine cleavage system P protein (glycine dehydrogenase) subunit 1: RradSPS_2743; glycine cleavage system P protein (glycine dehydrogenase) subunit 2: RradSPS_2742; dihydrolipoyl dehydrogenase: RradSPS_0395; glycine cleavage system T protein (aminomethyltransferase): RradSPS_0632, RradSPS_2741; glycine cleavage system H protein: RradSPS_2740.

[Reaction sequence 5]
1. Oxaloacetate + Acetyl-CoA <=> Citrate. Reaction R00351 (RradSPS_1617), as in step 1 of reaction sequence 3.
2. Citrate => Isocitrate. Reaction R01325 (RradSPS_2228), as in step 2 of reaction sequence 3. Then: Reaction R01900 (RradSPS_2228), as in step 3 of reaction sequence 3. Alternatively: Citrate <=> Isocitrate (R01324, EC 4.2.1.3). Catalysed by aconitate hydratase: RradSPS_2228.
3. Isocitrate <=> 2-Oxoglutarate. Isocitrate + NAD+ <=> 2-Oxoglutarate + CO2 + NADH + H+ (R00709, EC 1.1.1.41). Catalysed by isocitrate dehydrogenase (NAD+): RradSPS_1271, RradSPS_1858.

[Reaction sequence 6 (genes listed for only part of it)]
1. CO2 + D-Ribulose 1,5-bisphosphate => 3-Phospho-D-glycerate. Reaction R00024. No gene is listed for this step.
2. 3-Phospho-D-glycerate <=> 3-Phospho-D-glyceroyl phosphate. Reaction R01512 (RradSPS_1782), as in step 7 of reaction sequence 2.
3. 3-Phospho-D-glyceroyl phosphate <=> D-Glyceraldehyde 3-phosphate. Reaction R01061 (RradSPS_1783), as in step 6 of reaction sequence 2.
4. D-Glyceraldehyde 3-phosphate <=> Glycerone phosphate. Reaction R01015 (RradSPS_1781), as in step 5 of reaction sequence 2.
5. D-Glyceraldehyde 3-phosphate + Glycerone phosphate <=> D-Fructose 1,6-bisphosphate. Reaction R01068 (RradSPS_0410, RradSPS_1112, RradSPS_2457, RradSPS_3024), as in step 4 of reaction sequence 2.
6. D-Fructose 1,6-bisphosphate => D-Fructose 6-phosphate. D-Fructose 1,6-bisphosphate + H2O <=> D-Fructose 6-phosphate + Orthophosphate (R00762, EC 3.1.3.11). Catalysed by fructose-1,6-bisphosphatase II: RradSPS_1598.
7. D-Fructose 6-phosphate + D-Glyceraldehyde 3-phosphate <=> D-Erythrose 4-phosphate + D-Xylulose 5-phosphate. Reaction R01067 (RradSPS_0058, RradSPS_3020), as in step 8 of reaction sequence 1.
8. D-Erythrose 4-phosphate + Glycerone phosphate => Sedoheptulose 1,7-bisphosphate. Sedoheptulose 1,7-bisphosphate <=> Glycerone phosphate + D-Erythrose 4-phosphate (R01829, EC 4.1.2.13). Catalysed by fructose-bisphosphate aldolase, class I: RradSPS_0410; fructose-bisphosphate aldolase, class II: RradSPS_1112, RradSPS_2457; fructose-bisphosphate aldolase, class I: RradSPS_3024.
9. From the product of step 7: D-Erythrose 4-phosphate + D-Fructose 6-phosphate <=> Sedoheptulose 7-phosphate + D-Glyceraldehyde 3-phosphate. Reaction R08575 (RradSPS_0060), as in step 7 of reaction sequence 1.
10. From the product of step 8: Sedoheptulose 1,7-bisphosphate => Sedoheptulose 7-phosphate. Reaction R01845. No gene is listed for this step.
11. Sedoheptulose 7-phosphate + D-Glyceraldehyde 3-phosphate <=> D-Ribose 5-phosphate + D-Xylulose 5-phosphate. Reaction R01641 (RradSPS_0058, RradSPS_3020), as in step 6 of reaction sequence 1.
12. D-Ribose 5-phosphate <=> D-Ribulose 5-phosphate. Reaction R01056 (RradSPS_2154, RradSPS_3031), as in step 5 of reaction sequence 1.
13. From the product of step 11: D-Xylulose 5-phosphate <=> D-Ribulose 5-phosphate. Reaction R01529 (RradSPS_1369, RradSPS_3040), as in step 4 of reaction sequence 1.
14. D-Ribulose 5-phosphate => D-Ribulose 1,5-bisphosphate. Reaction R01523. No gene is listed for this step.

[Reaction sequence 7]
1. Acetyl-CoA + Oxaloacetate <=> Citrate. Reaction R00351 (RradSPS_1617), as in step 1 of reaction sequence 3.
2. Citrate => Isocitrate. Reaction R01325 (RradSPS_2228), as in step 2 of reaction sequence 3. Then: Reaction R01900 (RradSPS_2228), as in step 3 of reaction sequence 3. Alternatively: Reaction R01324 (RradSPS_2228), as in step 2 of reaction sequence 5.
3. Isocitrate <=> 2-Oxoglutarate. Reaction R00709 (RradSPS_1271, RradSPS_1858), as in step 3 of reaction sequence 5.
4. 2-Oxoglutarate + Enzyme N6-(lipoyl)lysine => [Dihydrolipoyllysine-residue succinyltransferase] S-succinyldihydrolipoyllysine. 2-Oxoglutarate + Thiamin diphosphate <=> 3-Carboxy-1-hydroxypropyl-ThPP + CO2 (R00621, EC 1.2.4.2). Catalysed by 2-oxoglutarate dehydrogenase E1 component: RradSPS_0417. Then: 3-Carboxy-1-hydroxypropyl-ThPP + Enzyme N6-(lipoyl)lysine <=> [Dihydrolipoyllysine-residue succinyltransferase] S-succinyldihydrolipoyllysine + Thiamin diphosphate (R03316, EC 1.2.4.2). Catalysed by 2-oxoglutarate dehydrogenase E1 component: RradSPS_0417. Alternatively: 2-Oxoglutarate + Enzyme N6-(lipoyl)lysine <=> [Dihydrolipoyllysine-residue succinyltransferase] S-succinyldihydrolipoyllysine + CO2 (R01700, EC 1.2.4.2). Catalysed by 2-oxoglutarate dehydrogenase E1 component: RradSPS_0417.
5. [Dihydrolipoyllysine-residue succinyltransferase] S-succinyldihydrolipoyllysine => Succinyl-CoA + Enzyme N6-(dihydrolipoyl)lysine. Succinyl-CoA + Enzyme N6-(dihydrolipoyl)lysine <=> CoA + [Dihydrolipoyllysine-residue succinyltransferase] S-succinyldihydrolipoyllysine (R02570, EC 2.3.1.61). Catalysed by 2-oxoglutarate dehydrogenase E2 component (dihydrolipoamide succinyltransferase): RradSPS_0418.
6. Enzyme N6-(dihydrolipoyl)lysine => Enzyme N6-(lipoyl)lysine. Enzyme N6-(dihydrolipoyl)lysine + NAD+ <=> Enzyme N6-(lipoyl)lysine + NADH + H+ (R07618, EC 1.8.1.4). Catalysed by dihydrolipoyl dehydrogenase: RradSPS_0395.
7. Succinyl-CoA <=> Succinate. ATP + Succinate + CoA <=> ADP + Orthophosphate + Succinyl-CoA (R00405, EC 6.2.1.5). Catalysed by succinyl-CoA synthetase alpha subunit: RradSPS_1251; succinyl-CoA synthetase beta subunit: RradSPS_1252.
8. Succinate <=> Fumarate. Quinone + Succinate <=> Hydroquinone + Fumarate (R02164, EC 1.3.5.1). Catalysed by succinate dehydrogenase flavoprotein subunit: RradSPS_0013; succinate dehydrogenase iron-sulfur subunit: RradSPS_0014.
9. Fumarate <=> (S)-Malate. (S)-Malate <=> Fumarate + H2O (R01082, EC 4.2.1.2). Catalysed by fumarate hydratase subunit alpha: RradSPS_2192; fumarate hydratase subunit beta: RradSPS_2193; fumarate hydratase, class II: RradSPS_2283.
10. (S)-Malate <=> Oxaloacetate. Reaction R00342 (RradSPS_1262), as in step 6 of reaction sequence 3.

[Reaction sequence 8]
1. Propanoyl-CoA => (S)-Methylmalonyl-CoA. ATP + Propanoyl-CoA + HCO3- <=> ADP + Orthophosphate + (S)-Methylmalonyl-CoA (R01859, EC 6.4.1.3). Catalysed by propionyl-CoA carboxylase beta subunit: RradSPS_0448; acetyl-CoA/propionyl-CoA/long-chain acyl-CoA carboxylase, biotin carboxylase, biotin carboxyl carrier protein: RradSPS_0454.
2. (S)-Methylmalonyl-CoA => (R)-Methylmalonyl-CoA. (R)-Methylmalonyl-CoA <=> (S)-Methylmalonyl-CoA (R02765, EC 5.1.99.1). Catalysed by methylmalonyl-CoA/ethylmalonyl-CoA epimerase: RradSPS_1257.
3. (R)-Methylmalonyl-CoA <=> Succinyl-CoA (R00833, EC 5.4.99.2). Catalysed by methylmalonyl-CoA mutase, N-terminal domain: RradSPS_0427, RradSPS_1258; methylmalonyl-CoA mutase, C-terminal domain: RradSPS_2060.

[Further reactions]
Acetyl-CoA => Malonyl-CoA. ATP + Acetyl-CoA + HCO3- <=> ADP + Orthophosphate + Malonyl-CoA (R00742, EC 6.4.1.2). Catalysed by acetyl-CoA carboxylase, biotin carboxylase subunit: RradSPS_0038, RradSPS_0918; acetyl-CoA carboxylase carboxyl transferase subunit alpha: RradSPS_1869; acetyl-CoA carboxylase carboxyl transferase subunit beta: RradSPS_1870; acetyl-CoA carboxylase biotin carboxyl carrier protein: RradSPS_0037, RradSPS_0922; acetyl-CoA/propionyl-CoA/long-chain acyl-CoA carboxylase, biotin carboxylase, biotin carboxyl carrier protein: RradSPS_0454.
Crotonoyl-CoA <=> (S)-3-Hydroxybutanoyl-CoA. (S)-3-Hydroxybutanoyl-CoA <=> Crotonoyl-CoA + H2O (R03026, EC 4.2.1.150). Catalysed by short-chain-enoyl-CoA hydratase: RradSPS_0081, RradSPS_2059.
(S)-3-Hydroxybutanoyl-CoA <=> Acetoacetyl-CoA. (S)-3-Hydroxybutanoyl-CoA + NAD+ <=> Acetoacetyl-CoA + NADH + H+ (R01975, EC 1.1.1.35). Catalysed by 3-hydroxyacyl-CoA dehydrogenase: RradSPS_1839.
Acetoacetyl-CoA <=> Acetyl-CoA. 2 Acetyl-CoA <=> CoA + Acetoacetyl-CoA (R00238, EC 2.3.1.9). Catalysed by acetyl-CoA C-acetyltransferase: RradSPS_0424, RradSPS_0604.
Acetoacetyl-CoA <=> (R)-3-Hydroxybutanoyl-CoA. (R)-3-Hydroxybutanoyl-CoA + NADP+ <=> Acetoacetyl-CoA + NADPH + H+ (R01977, EC 1.1.1.36). Catalysed by acetoacetyl-CoA reductase: RradSPS_0600.
(2S)-Ethylmalonyl-CoA <=> (2R)-Ethylmalonyl-CoA (R09979, EC 5.1.99.1). Catalysed by methylmalonyl-CoA/ethylmalonyl-CoA epimerase: RradSPS_1257.
Pyruvate => Phosphoenolpyruvate. ATP + Pyruvate + Orthophosphate <=> AMP + Phosphoenolpyruvate + Diphosphate (R00206, EC 2.7.9.1). Catalysed by pyruvate, orthophosphate dikinase: RradSPS_2983.
Pyruvate => Oxaloacetate. ATP + Pyruvate + HCO3- <=> ADP + Orthophosphate + Oxaloacetate (R00344, EC 6.4.1.1). Catalysed by pyruvate carboxylase: RradSPS_2187.
Glycine => L-Serine. 5,10-Methylenetetrahydrofolate + Glycine + H2O <=> Tetrahydrofolate + L-Serine (R00945, EC 2.1.2.1). Catalysed by glycine hydroxymethyltransferase: RradSPS_1590.
D-Glycerate => 2-Phospho-D-glycerate. D-Glycerate + ATP <=> 2-Phospho-D-glycerate + ADP (R08572, EC 2.7.1.165). Catalysed by glycerate 2-kinase: RradSPS_2264.
(S)-Malate <=> Pyruvate. (S)-Malate + NAD+ <=> Pyruvate + CO2 + NADH + H+ (R00214, EC 1.1.1.38). Catalysed by malate dehydrogenase (oxaloacetate-decarboxylating): RradSPS_1100.
Acetate => Acetyl-CoA. ATP + Acetate + CoA <=> AMP + Diphosphate + Acetyl-CoA (R00235, EC 6.2.1.1). Catalysed by acetyl-CoA synthetase: RradSPS_0746.
Formate + Tetrahydrofolate => 10-Formyltetrahydrofolate. Tetrahydrofolate + Formate + ATP <=> ADP + Orthophosphate + 10-Formyltetrahydrofolate (R00943, EC 6.3.4.3). Catalysed by formate--tetrahydrofolate ligase: RradSPS_0631.
10-Formyltetrahydrofolate => 5,10-Methenyltetrahydrofolate. 5,10-Methenyltetrahydrofolate + H2O <=> 10-Formyltetrahydrofolate + H+ (R01655, EC 3.5.4.9). Catalysed by methylenetetrahydrofolate dehydrogenase (NADP+) / methenyltetrahydrofolate cyclohydrolase: RradSPS_0716.
5,10-Methenyltetrahydrofolate => 5,10-Methylenetetrahydrofolate. 5,10-Methylenetetrahydrofolate + NADP+ <=> 5,10-Methenyltetrahydrofolate + NADPH (R01220, EC 1.5.1.5). Catalysed by methylenetetrahydrofolate dehydrogenase (NADP+) / methenyltetrahydrofolate cyclohydrolase: RradSPS_0716.
5,10-Methylenetetrahydrofolate => 5-Methyltetrahydrofolate. 5-Methyltetrahydrofolate + NAD+ <=> 5,10-Methylenetetrahydrofolate + NADH + H+ (R07168, EC 1.5.1.54). Catalysed by methylenetetrahydrofolate reductase (NADH): RradSPS_0630.
3-Oxopropanoate => Acetyl-CoA. 3-Oxopropanoate + CoA + NAD+ <=> Acetyl-CoA + CO2 + NADH + H+ (R00705, EC 1.2.1.18, 1.2.1.27). Catalysed by malonate-semialdehyde dehydrogenase (acetylating) / methylmalonate-semialdehyde dehydrogenase: RradSPS_2819, RradSPS_3043.
3-Oxopropanoate => Acetyl-CoA. 3-Oxopropanoate + CoA + NADP+ <=> Acetyl-CoA + CO2 + NADPH + H+ (R00706, EC 1.2.1.18). Catalysed by malonate-semialdehyde dehydrogenase (acetylating) / methylmalonate-semialdehyde dehydrogenase: RradSPS_2819, RradSPS_3043.
Oxaloacetate => Phosphoenolpyruvate. ATP + Oxaloacetate <=> ADP + Phosphoenolpyruvate + CO2 (R00341, EC 4.1.1.49). Catalysed by phosphoenolpyruvate carboxykinase (ATP): RradSPS_2185.
3-Phospho-D-glycerate => 3-Phosphonooxypyruvate. 3-Phospho-D-glycerate + NAD+ <=> 3-Phosphonooxypyruvate + NADH + H+ (R01513, EC 1.1.1.95). Catalysed by D-3-phosphoglycerate dehydrogenase / 2-oxoglutarate reductase: RradSPS_0724, RradSPS_3025.
O-Acetyl-L-serine + Hydrogen sulfide => L-Cysteine. O-Acetyl-L-serine + Hydrogen sulfide <=> L-Cysteine + Acetate (R00897, EC 2.5.1.47). Catalysed by cysteine synthase: RradSPS_2747.
D-Ribose 5-phosphate <=> 5-Phospho-alpha-D-ribose 1-diphosphate. ATP + D-Ribose 5-phosphate <=> AMP + 5-Phospho-alpha-D-ribose 1-diphosphate (R01049, EC 2.7.6.1). Catalysed by ribose-phosphate pyrophosphokinase: RradSPS_0787.
(Z)-But-2-ene-1,2,3-tricarboxylate <=> (2S,3R)-3-Hydroxybutane-1,2,3-tricarboxylate. (2S,3R)-3-Hydroxybutane-1,2,3-tricarboxylate <=> (Z)-But-2-ene-1,2,3-tricarboxylate + H2O (R04425, EC 4.2.1.99). Catalysed by aconitate hydratase A / 2-methylisocitrate dehydratase: RradSPS_2228.
Pyruvate => Acetyl-CoA. Pyruvate + CoA + NAD+ <=> Acetyl-CoA + CO2 + NADH + H+ (R00209, EC 1.2.1.104). Catalysed by pyruvate dehydrogenase E1 component subunit alpha: RradSPS_0481; pyruvate dehydrogenase E1 component subunit beta: RradSPS_0482; dihydrolipoyl dehydrogenase: RradSPS_0395; pyruvate dehydrogenase E2 component (dihydrolipoyllysine-residue acetyltransferase): RradSPS_0483, RradSPS_0579, RradSPS_1649, RradSPS_2476.
(S)-3-Hydroxybutanoyl-CoA <=> Acetoacetyl-CoA. (S)-3-Hydroxybutanoyl-CoA + NADP+ <=> Acetoacetyl-CoA + NADPH + H+ (R01976, EC 1.1.1.157). Catalysed by 3-hydroxybutyryl-CoA dehydrogenase: RradSPS_2556.
2-Oxoglutarate => Succinyl-CoA. 2-Oxoglutarate + CoA + NAD+ <=> Succinyl-CoA + CO2 + NADH + H+ (R08549, EC 1.2.1.105). Catalysed by 2-oxoglutarate dehydrogenase E1 component: RradSPS_0417; dihydrolipoyl dehydrogenase: RradSPS_0395; 2-oxoglutarate dehydrogenase E2 component (dihydrolipoamide succinyltransferase): RradSPS_0418.
alpha-D-Glucose 6-phosphate <=> beta-D-Fructose 6-phosphate (R02740, EC 5.3.1.9). Catalysed by glucose-6-phosphate isomerase: RradSPS_3022.
Formate => CO2. Formate + NAD+ <=> H+ + CO2 + NADH (R00519, EC 1.17.1.9). Catalysed by formate dehydrogenase major subunit: RradSPS_2571, RradSPS_2572; formate dehydrogenase iron-sulfur subunit: RradSPS_2569.
D-Gluconic acid => 6-Phospho-D-gluconate. ATP + D-Gluconic acid <=> ADP + 6-Phospho-D-gluconate (R01737, EC 2.7.1.12). Catalysed by gluconokinase: RradSPS_1616.
Formaldehyde => Formate. S-Formylglutathione + H2O <=> Formate + Glutathione (R00527, EC 3.1.2.12). Catalysed by S-formylglutathione hydrolase: RradSPS_1983.
Formaldehyde => Formate. Formaldehyde + NAD+ + H2O <=> Formate + NADH + H+ (R00604, EC 1.2.1.46). Catalysed by glutathione-independent formaldehyde dehydrogenase: RradSPS_2573.
Formaldehyde => Formate. 2 Formaldehyde + H2O <=> Formate + Methanol (R00614, EC 1.2.98.1). Catalysed by formaldehyde dismutase / methanol dehydrogenase: RradSPS_2629.
Formaldehyde => Formate. S-(Hydroxymethyl)glutathione + NAD+ <=> S-Formylglutathione + NADH + H+ (R06983, EC 1.1.1.284). Catalysed by S-(hydroxymethyl)glutathione dehydrogenase / alcohol dehydrogenase: RradSPS_1982.
Formamide => Formate + Ammonia. Formamide + H2O <=> Formate + Ammonia (R00524, EC 3.5.1.49). Catalysed by formamidase: RradSPS_2565.

The pathway described above: Carbon metabolism - Rubrobacter radiotolerans
KEGG pathway rrd01200
Class: Pathway map

[Modules complete in this genome]
Citrate cycle, first carbon oxidation, oxaloacetate => 2-oxoglutarate (M00010)
Glyoxylate cycle (M00012)
Glycolysis, core module involving three-carbon compounds (M00002)
Pentose phosphate pathway (Pentose phosphate cycle) (M00004)
PRPP biosynthesis, ribose-5P => PRPP (M00005)
Pentose phosphate pathway, oxidative phase, glucose-6P => ribulose-5P (M00006)
Glycolysis (Embden-Meyerhof pathway), glucose => pyruvate (M00001)
Pentose phosphate pathway, non-oxidative phase, fructose-6P => ribose-5P (M00007)
Glycine cleavage system (M00621)
Pyruvate oxidation, pyruvate => acetyl-CoA (M00307)
